Path2Models BMID000000142162: Pyruvate metabolism
Organism: Natronomonas moolapensis (strain DSM 18674 / JCM 14361 / 8.8.11)
27 reactions and 35 genes.
The model assigns no subsystems; reactions are grouped by the KEGG pathway of their KEGG reaction, so a group may be only a fragment of its pathway. Arrows are two-way because the pipeline did not curate directions.

1. Acetyl-CoA:acetyl-CoA C-acetyltransferase (MNXR341_i), EC 2.3.1.16, 2.3.1.9
   CoA + acetoacetyl-CoA(4-) <-> 2 acetyl-CoA(4-)  (intracellular)
   Genes: NMLP_RS08135 or NMLP_RS10090 or NMLP_RS10980
   KEGG R00238

2. acetyl-CoA:enzyme N6-(dihydrolipoyl)lysine S-acetyltransferase (MNXR15075_i), EC 2.3.1.12
   dihydrolipoylprotein + acetyl-CoA(4-) <-> CoA + [Dihydrolipoyllysine-residue acetyltransferase] S-acetyldihydrolipoyllysine  (intracellular)
   Genes: NMLP_RS01070 or NMLP_RS01075 or pdhA or NMLP_RS03970 or lpdA or pdhA
   KEGG R02569

3. R03270 (MNXR59470_i), EC 1.2.4.1
   H(+) + [Dihydrolipoyllysine-residue acetyltransferase] S-acetyldihydrolipoyllysine + Thiamine diphosphate <-> 2-Hydroxyethyl-ThPP + Enzyme N6-(lipoyl)lysine  (intracellular)
   Genes: NMLP_RS01075 or pdhA or pdhA or NMLP_RS01070 or NMLP_RS03970 or lpdA
   KEGG R03270

4. pyruvate:thiamin diphosphate acetaldehydetransferase (decarboxylating) (MNXR59103_i), EC 1.2.4.1, 2.2.1.6, 4.1.1.1
   H(+) + H(+) + pyruvate + Thiamine diphosphate <-> CO(2) + 2-Hydroxyethyl-ThPP  (intracellular)
   Genes: NMLP_RS01075 or pdhA or pdhA or ilvB or ilvN or NMLP_RS01070 or NMLP_RS03970 or lpdA
   KEGG R00014

5. phosphate:oxaloacetate carboxy-lyase (adding phosphate;phosphoenolpyruvate-forming) (MNXR4381_i), EC 4.1.1.31
   H(+) + oxaloacetate + phosphate <-> CO(2) + H2O + phosphoenolpyruvate  (intracellular)
   Genes: ppc
   KEGG R00345

6. (S)-Malate:NADP+ oxidoreductase(oxaloacetate-decarboxylating) (MNXR3471_i), EC 1.1.1.38, 1.1.1.39, 1.1.1.40, 4.1.1.3
   CO(2) + pyruvate + NADPH <-> NADP(+) + (S)-malate  (intracellular)
   Genes: NMLP_RS10195
   KEGG R00216

7. (S)-malate hydro-lyase (fumarate-forming) (MNXR2338_i), EC 4.2.1.2
   H2O + fumarate(2-) <-> (S)-malate  (intracellular)
   Genes: NMLP_RS04845
   KEGG R01082

8. (S)-malate:NAD+ oxidoreductase (MNXR3464_i), EC 1.1.1.299, 1.1.1.37, 1.1.1.38
   H(+) + NADH(2-) + oxaloacetate <-> NAD(+) + (S)-malate  (intracellular)
   Genes: mdh
   KEGG R00342

9. (S)-Malate:(acceptor) oxidoreductase (MNXR59231_i), EC 1.1.5.4, 1.1.99.16
   H(+) + FAD + (S)-malate <-> H(+) + FADH2 + oxaloacetate  (intracellular)
   Genes: NMLP_RS05110
   KEGG R01257

10. ATP:oxaloacetate carboxy-lyase (transphosphorylating;phosphoenolpyruvate-forming) (MNXR4383_i), EC 4.1.1.49
   CO(2) + ADP + phosphoenolpyruvate <-> ATP + oxaloacetate  (intracellular)
   Genes: ppc
   KEGG R00341

11. GTP:oxaloacetate carboxy-lyase (adding GTP;phosphoenolpyruvate-forming) (MNXR55831_i), EC 4.1.1.32
   H(+) + oxaloacetate + GTP <-> CO(2) + GDP(2-) + phosphoenolpyruvate  (intracellular)
   Genes: ppc
   KEGG R00431

12. (S)-malate:NAD+ oxidoreductase (decarboxylating) (MNXR3470_i), EC 1.1.1.38, 1.1.1.39, 1.1.1.40, 4.1.1.3
   NAD(+) + (S)-malate <-> NADH(2-) + CO(2) + pyruvate  (intracellular)
   Genes: NMLP_RS10195
   KEGG R00214

13. pyruvate:ferredoxin 2-oxidoreductase (CoA-acetylating) (MNXR56605_i), EC 1.2.7.-, 1.2.7.1
   H(+) + CO(2) + reduced ferredoxin + acetyl-CoA(4-) <-> CoA + oxidized ferredoxin + pyruvate  (intracellular)
   Genes: NMLP_RS01070 or NMLP_RS01075 or pdhA or NMLP_RS03970 or lpdA or pdhA
   KEGG R01196

14. ATP:pyruvate 2-O-phosphotransferase (MNXR4545_i), EC 2.7.1.40
   pyruvate + ATP <-> H(+) + ADP + phosphoenolpyruvate  (intracellular)
   Genes: pyk or ndk or ppsA
   KEGG R00200

15. ATP:pyruvate,water phosphotransferase (MNXR4414_i), EC 2.7.9.2
   H2O + pyruvate + ATP <-> 2 H(+) + AMP + phosphoenolpyruvate + phosphate  (intracellular)
   Genes: ppsA or pyk
   KEGG R00199

16. NTP:pyruvate O2-phosphotransferase (MNXR15015_i), EC 2.7.1.40
   pyruvate + ribonucleoside triphosphate <-> ribonucleoside diphosphate + phosphoenolpyruvate  (intracellular)
   Genes: pyk or ppsA
   KEGG R02320

17. ITP:oxaloacetate carboxy-lyase (adding ITP; phosphoenolpyruvate-forming) (MNXR57656_i), EC 4.1.1.32, 4.1.1.49
   H(+) + CO(2) + phosphoenolpyruvate + IDP <-> ITP(3-) + oxaloacetate  (intracellular)
   Genes: ppc
   KEGG R00726

18. (S)-malate:NADP+ oxidoreductase (MNXR3468_i), EC 1.1.1.299, 1.1.1.82
   H(+) + oxaloacetate + NADPH <-> NADP(+) + (S)-malate  (intracellular)
   Genes: mdh
   KEGG R00343

19. Acetyl-CoA:formate C-acetyltransferase (MNXR4175_i), EC 1.97.1.4, 2.3.1.54
   CoA + pyruvate <-> acetyl-CoA(4-) + formate  (intracellular)
   Genes: NMLP_RS01070 or NMLP_RS01075 or pdhA or NMLP_RS03970 or lpdA or pdhA
   KEGG R00212

20. acetyl adenylate:CoA acetyltransferase (MNXR56276_i), EC 6.2.1.1
   H(+) + AMP + acetyl-CoA(4-) <-> CoA + acetyl AMP  (intracellular)
   Genes: NMLP_RS10100 or acs or acs
   KEGG R00236

21. ATP:acetate adenylyltransferase (MNXR56306_i), EC 6.2.1.1
   H(+) + acetate + ATP <-> diphosphate(3-) + acetyl AMP  (intracellular)
   Genes: NMLP_RS10100 or acs or acs
   KEGG R00316

22. Acetyl-CoA:carbon-dioxide ligase (ADP-forming) (MNXR358_i), EC 6.4.1.2
   H(+) + malonyl-CoA(5-) + ADP + phosphate <-> acetyl-CoA(4-) + ATP + bicarbonate  (intracellular)
   Genes: NMLP_RS10955
   KEGG R00742

23. Acetate:CoA ligase (ADP-forming) (MNXR9724_i), EC 6.2.1.13
   CoA + acetate + ATP <-> acetyl-CoA(4-) + ADP + phosphate  (intracellular)
   Genes: NMLP_RS10100 or acs or acs
   KEGG R00229

24. enzyme N6-(dihydrolipoyl)lysine:NAD+ oxidoreductase (MNXR60456_i), EC 1.8.1.4
   H(+) + NADH(2-) + Enzyme N6-(lipoyl)lysine <-> dihydrolipoylprotein + NAD(+)  (intracellular)
   Genes: NMLP_RS03970 or lpdA or NMLP_RS09975 or NMLP_RS10740 or NMLP_RS10745 or NMLP_RS11840 or NMLP_RS11845 or NMLP_RS12770 or NMLP_RS01070 or NMLP_RS01075 or pdhA or pdhA
   KEGG R07618

25. (R)-S-Lactoylglutathione methylglyoxal-lyase (isomerizing) (MNXR3231_i), EC 4.4.1.5
   methylglyoxal + glutathione <-> (R)-S-lactoylglutathionate(1-)  (intracellular)
   Genes: NMLP_RS06640 or NMLP_RS11235
   KEGG R02530

26. Acetyl phosphate phosphohydrolase (MNXR461_i), EC 3.6.1.7
   H2O + acetyl phosphate(2-) <-> H(+) + acetate + phosphate  (intracellular)
   Genes: NMLP_RS08845
   KEGG R00317

27. Succinate:ubiquinone oxidoreductase (MNXR35686_i), EC 1.3.5.1
   succinate(2-) + Ubiquinone <-> Ubiquinol + fumarate(2-)  (intracellular)
   Genes: sdhC or NMLP_RS04670 or NMLP_RS04675 or NMLP_RS04680 or NMLP_RS11240
   KEGG R02164